28133.90 (emmamglass/PATHGENN): Riboflavin metabolism
Organism: Prevotella nigrescens
10 reactions and 8 genes.
The model file names no subsystems; reactions are grouped by the subsystem or pathway that their identifiers have in BiGG, VMH, KEGG or MetaCyc, so a group may be only a fragment of its pathway.
Gene identifiers with a prefix, such as erm:EYR00_04730, appear to be sequence matches in KEGG and can belong to other species.

- 5-Amino-6--5-phosphoribitylaminouracil + H2O => Phosphate + 4--1-D-Ribitylamino-5-aminouracil in the cytosol. 5-amino-6-(5-phosphoribitylamino)uracil phosphatase (EC 3.1.3.-, 3.1.3.104), encoded by erm:EYR00_04730 or lyg:C1N55_05065.
- 4--1-D-Ribitylamino-5-aminouracil + 3-4-dihydroxy-2-butanone4-phosphate => 6-7-Dimethyl-8--1-D-ribityllumazine + 2 H2O + Phosphate + H+ in the cytosol. 5-amino-6-(D-ribitylamino)uracil butanedionetransferase (EC 2.5.1.78), encoded by pit:PIN17_0294.
- H+ + 2 6-7-Dimethyl-8--1-D-ribityllumazine => Riboflavin + 4--1-D-Ribitylamino-5-aminouracil in the cytosol. 6,7-Dimethyl-8-(1-D-ribityl)lumazine:6,7-dimethyl-8-(1-D-ribityl) (EC 2.5.1.9), encoded by pit:PIN17_A1432.
- ATP + Riboflavin <=> ADP + FMN in the cytosol. ATP:riboflavin 5'-phosphotransferase (EC 2.7.1.26), encoded by sbr:SY1_23010 or pit:PIN17_A0472.
- H2O + FMN => Riboflavin + Phosphate + H+ in the cytosol. Fmn Hydrolase (EC 3.1.3.-, 3.1.3.102, 3.1.3.2), encoded by erm:EYR00_04730.
- ATP + FMN => PPi + FAD in the cytosol. ATP:FMN adenylyltransferase (EC 2.7.7.2), encoded by sbr:SY1_23010 or pit:PIN17_A0472.
- D-Ribulose5-phosphate => Formate + H+ + 3-4-dihydroxy-2-butanone4-phosphate in the cytosol. 3,4-Dihydroxy-2-butanone 4-phosphate synthase (EC 4.1.99.12), encoded by pit:PIN17_A2009.
- 3 H2O + GTP => 2,5-Diamino-6-(5'-phosphoribosylamino)-4-pyrimidineone + PPi + Formate + 3 H+ in the cytosol. GTP 7,8-8,9-dihydrolase (diphosphate-forming) (EC 3.5.4.25), encoded by pit:PIN17_A2009.
- H2O + H+ + 2,5-Diamino-6-(5'-phosphoribosylamino)-4-pyrimidineone => 5-Amino-6--5-phosphoribosylaminouracil + NH3 in the cytosol. 2,5-Diamino-6-hydroxy-4-(5-phosphoribosylamino)-pyrimidine 2-aminohydrolase (EC 3.5.4.26), encoded by pit:PIN17_A0657.
- NADP + 5-Amino-6--5-phosphoribitylaminouracil <=> NADPH + H+ + 5-Amino-6--5-phosphoribosylaminouracil in the cytosol. 5-Amino-6-(5-Phosphoribitylamino)Uracil:Nadp+ 1'-Oxidoreductase (EC 1.1.1.193), encoded by pit:PIN17_A0657.